Cholesterol metabolism in Enterococcus faecalis B2211
Subsystem of AGORA2 Enterococcus faecalis B2211, a genome-scale metabolic model of Enterococcus faecalis B2211, version 2.01. It holds 4 reactions and 5 genes.

reaction | equation | compartment | EC | gene rule | PMID
Dimethylallyltranstransferase | Dimethylallyl diphosphate + Isopentenyl diphosphate => Geranyl diphosphate + Diphosphate | cytosol | 2.5.1.1 | unknown genes and SOC_RS07980 and unknown gene | -
Geranyltranstransferase | Geranyl diphosphate + Isopentenyl diphosphate => Farnesyl diphosphate + Diphosphate | cytosol | 2.5.1.10 | SOC_RS07980 and unknown genes | -
Farnesyltranstransferase | Farnesyl diphosphate + Isopentenyl diphosphate => 2-trans,6-trans,10-trans-geranylgeranyl diphosphate(3-) + Diphosphate | cytosol | 2.5.1.29 | (SOC_RS18915 or SOC_RS13220) or SOC_RS18910 | -
Farnesyltranstransferase (Trans, Trans, Cis-Geranylgeranyl Diphosphate-Generating) | Farnesyl diphosphate + Isopentenyl diphosphate => Diphosphate + trans,trans,cis-Geranylgeranyl diphosphate | cytosol | 2.5.1.- | SOC_RS15085 | -